A KEGG organism pathway
Organism: Salinivibrio kushneri (Prokaryotes > Bacteria > other Gammaproteobacteria > Salinivibrio)
The steps and any description are KEGG's general ones. This genome's genes are matched to them by orthology.

Reaction sequence 1
1. Pyruvate => (S)-2-Acetolactate. (S)-2-Acetolactate + CO2 <=> 2 Pyruvate (R00226, EC 2.2.1.6). Catalysed by acetolactate synthase I/II/III large subunit: alsS (FCN78_05590), FCN78_11320, FCN78_12925; acetolactate synthase I/III small subunit: ilvN (FCN78_11315); acetolactate synthase II small subunit: ilvM (FCN78_12930).
2. (S)-2-Acetolactate <=> 3-Hydroxy-3-methyl-2-oxobutanoic acid (R05071, EC 1.1.1.86). Catalysed by ketol-acid reductoisomerase: ilvC (FCN78_12780).
3. 3-Hydroxy-3-methyl-2-oxobutanoic acid => (R)-2,3-Dihydroxy-3-methylbutanoate. (R)-2,3-Dihydroxy-3-methylbutanoate + NADP+ <=> 3-Hydroxy-3-methyl-2-oxobutanoic acid + NADPH + H+ (R04440, EC 1.1.1.86). Catalysed by ketol-acid reductoisomerase: ilvC.
  Alternative to steps 2-3: (S)-2-Acetolactate => (R)-2,3-Dihydroxy-3-methylbutanoate. (R)-2,3-Dihydroxy-3-methylbutanoate + NADP+ <=> (S)-2-Acetolactate + NADPH + H+ (R04439, EC 1.1.1.86). Catalysed by ketol-acid reductoisomerase: ilvC.
4. (R)-2,3-Dihydroxy-3-methylbutanoate => 3-Methyl-2-oxobutanoic acid. (R)-2,3-Dihydroxy-3-methylbutanoate <=> 3-Methyl-2-oxobutanoic acid + H2O (R04441, EC 4.2.1.9). Catalysed by dihydroxy-acid dehydratase: ilvD (FCN78_05450), ilvD (FCN78_12940).
5. 3-Methyl-2-oxobutanoic acid <=> L-Valine. L-Valine + 2-Oxoglutarate <=> 3-Methyl-2-oxobutanoic acid + L-Glutamate (R01214, EC 2.6.1.42). Catalysed by branched-chain amino acid aminotransferase: ilvE (FCN78_12935).
6. New starting compound: 2-Oxobutanoate => (S)-2-Aceto-2-hydroxybutanoate. Pyruvate + 2-Oxobutanoate <=> (S)-2-Aceto-2-hydroxybutanoate + CO2 (R08648, EC 2.2.1.6). Catalysed by acetolactate synthase I/II/III large subunit: alsS, FCN78_11320, FCN78_12925; acetolactate synthase I/III small subunit: ilvN; acetolactate synthase II small subunit: ilvM.
7. (S)-2-Aceto-2-hydroxybutanoate <=> (R)-3-Hydroxy-3-methyl-2-oxopentanoate (R05069, EC 1.1.1.86). Catalysed by ketol-acid reductoisomerase: ilvC.
8. (R)-3-Hydroxy-3-methyl-2-oxopentanoate => (R)-2,3-Dihydroxy-3-methylpentanoate. (R)-2,3-Dihydroxy-3-methylpentanoate + NADP+ <=> (R)-3-Hydroxy-3-methyl-2-oxopentanoate + NADPH + H+ (R05068, EC 1.1.1.86). Catalysed by ketol-acid reductoisomerase: ilvC.
9. (R)-2,3-Dihydroxy-3-methylpentanoate => (S)-3-Methyl-2-oxopentanoic acid. (R)-2,3-Dihydroxy-3-methylpentanoate <=> (S)-3-Methyl-2-oxopentanoic acid + H2O (R05070, EC 4.2.1.9). Catalysed by dihydroxy-acid dehydratase: ilvD.
10. (S)-3-Methyl-2-oxopentanoic acid <=> L-Isoleucine. L-Isoleucine + 2-Oxoglutarate <=> (S)-3-Methyl-2-oxopentanoic acid + L-Glutamate (R02199, EC 2.6.1.42). Catalysed by branched-chain amino acid aminotransferase: ilvE.

Reaction sequence 2
1. Oxaloacetate + Acetyl-CoA => Citrate. Citrate + CoA <=> Acetyl-CoA + H2O + Oxaloacetate (R00351, EC 2.3.3.1, 2.3.3.5). Catalysed by citrate synthase: FCN78_04695; 2-methylcitrate synthase: prpC (FCN78_05720).
2. Citrate => Isocitrate. Citrate <=> cis-Aconitate + H2O (R01325, EC 4.2.1.3). Catalysed by aconitate hydratase: acnA (FCN78_15130); aconitate hydratase 2 / 2-methylisocitrate dehydratase: acnB (FCN78_02250). Then: Isocitrate <=> cis-Aconitate + H2O (R01900, EC 4.2.1.3). Catalysed by aconitate hydratase: acnA; aconitate hydratase 2 / 2-methylisocitrate dehydratase: acnB. Alternatively: Citrate <=> Isocitrate (R01324, EC 4.2.1.3). Catalysed by aconitate hydratase: acnA; aconitate hydratase 2 / 2-methylisocitrate dehydratase: acnB.
3. Isocitrate => 2-Oxoglutarate. Isocitrate + NADP+ <=> Oxalosuccinate + NADPH + H+ (R01899, EC 1.1.1.42). Catalysed by isocitrate dehydrogenase: FCN78_09015. Then: Oxalosuccinate <=> 2-Oxoglutarate + CO2 (R00268, EC 1.1.1.42). Catalysed by isocitrate dehydrogenase: FCN78_09015. Alternatively: Isocitrate + NADP+ <=> 2-Oxoglutarate + CO2 + NADPH + H+ (R00267, EC 1.1.1.42). Catalysed by isocitrate dehydrogenase: FCN78_09015.

Reaction sequence 3
1. 3-Methyl-2-oxobutanoic acid + Acetyl-CoA => alpha-Isopropylmalate. alpha-Isopropylmalate + CoA <=> Acetyl-CoA + 3-Methyl-2-oxobutanoic acid + H2O (R01213, EC 2.3.3.13). Catalysed by 2-isopropylmalate synthase: leuA (FCN78_11340).
2. alpha-Isopropylmalate => (2R,3S)-3-Isopropylmalate. alpha-Isopropylmalate <=> 2-Isopropylmaleate + H2O (R03968, EC 4.2.1.33). Catalysed by 3-isopropylmalate/(R)-2-methylmalate dehydratase large subunit: leuC (FCN78_11350); 3-isopropylmalate/(R)-2-methylmalate dehydratase small subunit: leuD (FCN78_11355). Then: (2R,3S)-3-Isopropylmalate <=> 2-Isopropylmaleate + H2O (R04001, EC 4.2.1.33). Catalysed by 3-isopropylmalate/(R)-2-methylmalate dehydratase large subunit: leuC; 3-isopropylmalate/(R)-2-methylmalate dehydratase small subunit: leuD.
3. (2R,3S)-3-Isopropylmalate => 4-Methyl-2-oxopentanoate. (2R,3S)-3-Isopropylmalate + NAD+ <=> (2S)-2-Isopropyl-3-oxosuccinate + NADH + H+ (R04426, EC 1.1.1.85). Catalysed by 3-isopropylmalate dehydrogenase: leuB (FCN78_11345). Then: 4-Methyl-2-oxopentanoate + CO2 <=> (2S)-2-Isopropyl-3-oxosuccinate (R01652). Non-enzymatic.

Reaction sequence 4
1. L-Aspartate => 4-Phospho-L-aspartate. ATP + L-Aspartate <=> ADP + 4-Phospho-L-aspartate (R00480, EC 2.7.2.4). Catalysed by aspartate kinase: lysC (FCN78_01635), FCN78_15320.
2. 4-Phospho-L-aspartate => L-Aspartate 4-semialdehyde. L-Aspartate 4-semialdehyde + Orthophosphate + NADP+ <=> 4-Phospho-L-aspartate + NADPH + H+ (R02291, EC 1.2.1.11). Catalysed by aspartate-semialdehyde dehydrogenase: asd (FCN78_09170), FCN78_09520.
3. L-Aspartate 4-semialdehyde => L-2,4-Diaminobutanoate. L-Glutamate + L-Aspartate 4-semialdehyde <=> 2-Oxoglutarate + L-2,4-Diaminobutanoate (R06977, EC 2.6.1.76). Catalysed by diaminobutyrate-2-oxoglutarate transaminase: ectB (FCN78_15330).
4. L-2,4-Diaminobutanoate => N(gamma)-Acetyldiaminobutyrate. L-2,4-Diaminobutanoate + Acetyl-CoA <=> N(gamma)-Acetyldiaminobutyrate + CoA (R06978, EC 2.3.1.178). Catalysed by L-2,4-diaminobutyric acid acetyltransferase: ectA (FCN78_15335).
5. N(gamma)-Acetyldiaminobutyrate => Ectoine. N(gamma)-Acetyldiaminobutyrate <=> H2O + Ectoine (R06979, EC 4.2.1.108). Catalysed by L-ectoine synthase: FCN78_15325.

Reaction sequence 5 (genes listed for only part of it)
1. L-Glutamate => N-Acetyl-L-glutamate. Acetyl-CoA + L-Glutamate <=> CoA + N-Acetyl-L-glutamate (R00259, EC 2.3.1.1). Catalysed by argininosuccinate lyase / amino-acid N-acetyltransferase: argH (FCN78_01190); amino-acid N-acetyltransferase: FCN78_03065.
2. N-Acetyl-L-glutamate => N-Acetyl-L-glutamate 5-phosphate. ATP + N-Acetyl-L-glutamate <=> ADP + N-Acetyl-L-glutamate 5-phosphate (R02649, EC 2.7.2.8). Catalysed by acetylglutamate kinase: argB (FCN78_01180).
3. N-Acetyl-L-glutamate 5-phosphate => N-Acetyl-L-glutamate 5-semialdehyde. N-Acetyl-L-glutamate 5-semialdehyde + Orthophosphate + NADP+ <=> N-Acetyl-L-glutamate 5-phosphate + NADPH + H+ (R03443, EC 1.2.1.38). Catalysed by N-acetyl-gamma-glutamyl-phosphate reductase: argC (FCN78_01175).
4. N-Acetyl-L-glutamate 5-semialdehyde => N-Acetylornithine. N-Acetylornithine + 2-Oxoglutarate <=> N-Acetyl-L-glutamate 5-semialdehyde + L-Glutamate (R02283, EC 2.6.1.11). Catalysed by acetylornithine/N-succinyldiaminopimelate aminotransferase: FCN78_01300.
5. N-Acetylornithine => L-Ornithine. Reaction R00669 or R02282. No gene is listed for this step.

Reaction sequence 6 (genes listed for only part of it)
1. Pyruvate => (R)-2-Methylmalate. Reaction R07399. No gene is listed for this step.
2. (R)-2-Methylmalate => 2-Methylmaleate. (R)-2-Methylmalate <=> 2-Methylmaleate + H2O (R03896, EC 4.2.1.35). Catalysed by 3-isopropylmalate/(R)-2-methylmalate dehydratase large subunit: leuC; 3-isopropylmalate/(R)-2-methylmalate dehydratase small subunit: leuD.
3. 2-Methylmaleate => D-erythro-3-Methylmalate. 2-Methylmaleate + H2O <=> D-erythro-3-Methylmalate (R03898, EC 4.2.1.35). Catalysed by 3-isopropylmalate/(R)-2-methylmalate dehydratase large subunit: leuC; 3-isopropylmalate/(R)-2-methylmalate dehydratase small subunit: leuD.
4. D-erythro-3-Methylmalate => 2-Oxobutanoate. 2-Oxobutanoate + CO2 + NADH + H+ <=> D-erythro-3-Methylmalate + NAD+ (R00994, EC 1.1.1.85). Catalysed by 3-isopropylmalate dehydrogenase: leuB.

Further reactions
  2-Oxoglutarate <=> L-Glutamate. L-Alanine + 2-Oxoglutarate <=> Pyruvate + L-Glutamate (R00258, EC 2.6.1.2). Catalysed by alanine-synthesizing transaminase: FCN78_09395.
  Links 2-Oxoglutarate + L-Phenylalanine and L-Glutamate + Phenylpyruvate. L-Phenylalanine + 2-Oxoglutarate <=> Phenylpyruvate + L-Glutamate (R00694, EC 2.6.1.1). Catalysed by aspartate aminotransferase: FCN78_13280.
  Links 2-Oxoglutarate + L-Tyrosine and L-Glutamate + 3-(4-Hydroxyphenyl)pyruvate. L-Tyrosine + 2-Oxoglutarate <=> 3-(4-Hydroxyphenyl)pyruvate + L-Glutamate (R00734, EC 2.6.1.1). Catalysed by aspartate aminotransferase: FCN78_13280.
  2-Oxoglutarate => Succinyl-CoA. 2-Oxoglutarate + CoA + NAD+ <=> Succinyl-CoA + CO2 + NADH + H+ (R08549, EC 1.2.1.105). Catalysed by 2-oxoglutarate dehydrogenase E1 component: sucA (FCN78_04720); dihydrolipoyl dehydrogenase: FCN78_01205, lpdA (FCN78_02235); 2-oxoglutarate dehydrogenase E2 component (dihydrolipoamide succinyltransferase): odhB (FCN78_04725).
  2-Oxoadipate => Glutaryl-CoA. 2-Oxoadipate + CoA + NAD+ <=> Glutaryl-CoA + CO2 + NADH + H+ (R01933, EC 1.2.1.-). Catalysed by dihydrolipoyl dehydrogenase: FCN78_01205, lpdA; 2-oxoglutarate dehydrogenase E2 component (dihydrolipoamide succinyltransferase): odhB.
  Pyruvate => Acetyl-CoA. Pyruvate + CoA + NAD+ <=> Acetyl-CoA + CO2 + NADH + H+ (R00209, EC 1.2.1.104). Catalysed by pyruvate dehydrogenase E1 component: aceE (FCN78_02225); dihydrolipoyl dehydrogenase: FCN78_01205, lpdA; pyruvate dehydrogenase E2 component (dihydrolipoyllysine-residue acetyltransferase): aceF (FCN78_02230).
  (S)-2-Acetolactate => (R)-Acetoin. (S)-2-Acetolactate <=> (R)-Acetoin + CO2 (R02948, EC 4.1.1.5). Catalysed by acetolactate decarboxylase: budA (FCN78_05595).
  3-Methyl-2-oxobutanoic acid => 2-Methylpropanoyl-CoA. 3-Methyl-2-oxobutanoic acid + CoA + NAD+ <=> 2-Methylpropanoyl-CoA + CO2 + NADH + H+ (R01210, EC 1.2.1.25). Catalysed by dihydrolipoyl dehydrogenase: FCN78_01205, lpdA.
  2-Oxobutanoate <=> (S)-2-Aminobutanoate. (S)-2-Aminobutanoate + 2-Oxoglutarate <=> 2-Oxobutanoate + L-Glutamate (R10991, EC 2.6.1.42). Catalysed by branched-chain amino acid aminotransferase: ilvE.
  (S)-3-Methyl-2-oxopentanoic acid => (S)-2-Methylbutanoyl-CoA. (S)-3-Methyl-2-oxopentanoic acid + CoA + NAD+ <=> (S)-2-Methylbutanoyl-CoA + CO2 + NADH + H+ (R03171, EC 1.2.1.25). Catalysed by dihydrolipoyl dehydrogenase: FCN78_01205, lpdA.
  Oxaloacetate <=> L-Aspartate. L-Aspartate + 2-Oxoglutarate <=> Oxaloacetate + L-Glutamate (R00355, EC 2.6.1.1). Catalysed by aspartate aminotransferase: FCN78_13280.
  alpha-Isopropylmalate => (2R,3S)-3-Isopropylmalate. (2R,3S)-3-Isopropylmalate <=> alpha-Isopropylmalate (R10170, EC 4.2.1.33). Catalysed by 3-isopropylmalate/(R)-2-methylmalate dehydratase large subunit: leuC; 3-isopropylmalate/(R)-2-methylmalate dehydratase small subunit: leuD.
  (2R,3S)-3-Isopropylmalate => 4-Methyl-2-oxopentanoate. (2R,3S)-3-Isopropylmalate + NAD+ <=> 4-Methyl-2-oxopentanoate + CO2 + NADH + H+ (R10052, EC 1.1.1.85). Catalysed by 3-isopropylmalate dehydrogenase: leuB.
  4-Methyl-2-oxopentanoate <=> L-Leucine. L-Leucine + 2-Oxoglutarate <=> 4-Methyl-2-oxopentanoate + L-Glutamate (R01090, EC 2.6.1.42). Catalysed by branched-chain amino acid aminotransferase: ilvE.
  4-Methyl-2-oxopentanoate => 3-Methylbutanoyl-CoA. 4-Methyl-2-oxopentanoate + CoA + NAD+ <=> 3-Methylbutanoyl-CoA + CO2 + NADH + H+ (R01651, EC 1.2.1.25). Catalysed by dihydrolipoyl dehydrogenase: FCN78_01205, lpdA.
  L-Alanine <=> Pyruvate. L-Alanine + Glyoxylate <=> Pyruvate + Glycine (R00369, EC 2.6.1.44). Catalysed by alanine-glyoxylate transaminase / serine-glyoxylate transaminase / serine-pyruvate transaminase: FCN78_01640.
  2-(2'-Methylthio)ethylmalic acid <=> 3-(2'-Methylthio)ethylmalic acid (R08620, EC 4.2.1.170). Catalysed by 3-isopropylmalate/(R)-2-methylmalate dehydratase large subunit: leuC.
  Links 2-Oxo-5-methylthiopentanoic acid and Homomethionine. 2-Oxo-5-methylthiopentanoic acid + L-Amino acid <=> Homomethionine + 2-Oxo acid (R08622, EC 2.6.1.-). Catalysed by branched-chain amino acid aminotransferase: ilvE.
  2-(3'-Methylthio)propylmalic acid <=> 3-(3'-Methylthio)propylmalic acid (R08624, EC 4.2.1.170). Catalysed by 3-isopropylmalate/(R)-2-methylmalate dehydratase large subunit: leuC.
  Links 2-Oxo-6-methylthiohexanoic acid and Dihomomethionine. 2-Oxo-6-methylthiohexanoic acid + L-Amino acid <=> Dihomomethionine + 2-Oxo acid (R08626, EC 2.6.1.-). Catalysed by branched-chain amino acid aminotransferase: ilvE.
  2-(4'-Methylthio)butylmalic acid <=> 3-(4'-Methylthio)butylmalic acid (R08628, EC 4.2.1.170). Catalysed by 3-isopropylmalate/(R)-2-methylmalate dehydratase large subunit: leuC.
  2-(5'-Methylthio)pentylmalic acid <=> 3-(5'-Methylthio)pentylmalic acid (R08634, EC 4.2.1.170). Catalysed by 3-isopropylmalate/(R)-2-methylmalate dehydratase large subunit: leuC.
  2-(6'-Methylthio)hexylmalic acid <=> 3-(6'-Methylthio)hexylmalic acid (R08641, EC 4.2.1.170). Catalysed by 3-isopropylmalate/(R)-2-methylmalate dehydratase large subunit: leuC.
  2-(7'-Methylthio)heptylmalic acid <=> 3-(7'-Methylthio)heptylmalic acid (R08645, EC 4.2.1.170). Catalysed by 3-isopropylmalate/(R)-2-methylmalate dehydratase large subunit: leuC.

The pathway described above: 2-Oxocarboxylic acid metabolism - Salinivibrio kushneri
KEGG pathway sks01210
Class: Pathway map

2-Oxocarboxylic acids, also called 2-oxo acids and alpha-keto acids, are the most elementary set of metabolites that includes pyruvate (2-oxopropanoate), 2-oxobutanoate, oxaloacetate (2-oxosuccinate) and 2-oxoglutarate. This diagram illustrates the architecture of chain extension and modification reaction modules for 2-oxocarboxylic acids. The chain extension module RM001 is a tricarboxylic pathway where acetyl-CoA derived carbon is used to extend the chain length by one. The chain modification modules RM002 (including RM032) and RM033, together with a reductive amination step (RC00006 or RC00036), generate basic and branched-chain amino acids, respectively. The modification module RM030 is used in the biosynthesis of glucosinolates, a class of plant secondary metabolites, for conversion to oxime followed by addition of thio-glucose moiety. Furthermore, the chain extension from 2-oxoadipate to 2-oxosuberate is followed by coenzyme B biosynthesis in methonogenic archaea.

Modules complete in this genome
  Valine/isoleucine biosynthesis, pyruvate => valine / 2-oxobutanoate => isoleucine (M00019)
  Ectoine biosynthesis, aspartate => ectoine (M00033)
  Citrate cycle, first carbon oxidation, oxaloacetate => 2-oxoglutarate (M00010)
  Citrate cycle, second carbon oxidation, 2-oxoglutarate => oxaloacetate (M00011)
  Leucine biosynthesis, 2-oxoisovalerate => 2-oxoisocaproate (M00432)
  Pyruvate oxidation, pyruvate => acetyl-CoA (M00307)
